SRR9219873.asm1 (Gibbons-Lab/2021_microbiome_course_data): Alanine and Aspartate Metabolism
Organism: an organism or community that the file does not name
10 reactions and 20 genes.
The model file names no subsystems; reactions are grouped by the subsystem or pathway that their identifiers have in BiGG, VMH, KEGG or MetaCyc, so a group may be only a fragment of its pathway.

1. Alanine racemase (ALAR), EC 5.1.1.1
   L-Alanine ⇌ D-Alanine  (cytosol)
   Genes: k141_129_47 or k141_37_18 or k141_46_198 or k141_83_3

2. D-Amino acid dehydrogenase (DAAD), EC 1.4.99.1
   D-Alanine + FAD + H2O → FADH2 + Ammonium + Pyruvate  (cytosol)
   Genes: k141_37_17

3. L-alanine transaminase (ALATA_L), EC 2.6.1.2
   2-Oxoglutarate + L-Alanine ⇌ L-Glutamate + Pyruvate  (cytosol)
   Genes: k141_116_115 or k141_116_40 or k141_23_20

4. Aspartate transaminase (ASPTA), EC 2.6.1.1
   2-Oxoglutarate + L-Aspartate ⇌ L-Glutamate + Oxaloacetate  (cytosol)
   Genes: k141_116_115 or k141_116_40 or k141_129_48 or k141_23_20 or k141_41_348 or k141_50_20 or k141_74_61

5. L-asparaginase (ASNNpp), EC 3.5.1.1, 3.5.1.38, 3.5.5.4
   L-Asparagine + H2O → L-Aspartate + Ammonium  (periplasm)
   Genes: k141_41_204 or k141_46_189

6. L-asparaginase (ASNN), EC 3.5.1.1, 3.5.1.38, 3.5.5.4
   L-Asparagine + H2O → L-Aspartate + Ammonium  (cytosol)
   Genes: k141_116_201 or k141_41_204 or k141_45_61 or k141_46_189

7. Asparagine synthase (glutamine-hydrolysing) (ASNS1), EC 6.3.5.4
   L-Aspartate + ATP + L-Glutamine + H2O → AMP + L-Asparagine + L-Glutamate + H+ + Diphosphate  (cytosol)
   Genes: k141_116_201 or k141_23_81

8. Asparagine synthetase (ASNS2), EC 6.3.1.1, 6.3.5.4
   L-Aspartate + ATP + Ammonium → AMP + L-Asparagine + H+ + Diphosphate  (cytosol)
   Genes: k141_23_81 or k141_46_189 or k141_94_12

9. L-aspartate oxidase (ASPO1), EC 1.4.3.16, 1.4.3.2
   L-Aspartate + H2O + O2 → Hydrogen peroxide + Ammonium + Oxaloacetate  (cytosol)
   Genes: k141_116_312

10. L-aspartase (ASPT), EC 4.3.1.1
   L-Aspartate → Fumarate + Ammonium  (cytosol)
   Genes: k141_129_136

Genes: k141_129_47, k141_37_18, k141_46_198, k141_83_3, k141_116_115, k141_116_40, k141_23_20, k141_116_201, k141_41_204, k141_45_61, k141_46_189, k141_23_81, k141_94_12, k141_116_312, k141_129_136, k141_129_48, k141_41_348, k141_50_20, k141_74_61, k141_37_17